# Biosynthesis of nucleotide sugars - Pseudomonas savastanoi pv. savastanoi
KEGG pathway psav01250
Organism: Pseudomonas savastanoi pv. savastanoi (Prokaryotes > Bacteria > other Gammaproteobacteria > Pseudomonas)
The steps and any description are KEGG's general ones. This genome's genes are matched to them by orthology.
Only part of this genome's gene assignments is listed here.
Class: Pathway map

## UDP-Glc biosynthesis, Glc => UDP-Glc (module M00549, complete in this genome)
1. alpha-D-Glucose => alpha-D-Glucose 6-phosphate. ATP + alpha-D-Glucose <=> ADP + alpha-D-Glucose 6-phosphate (R01786, EC 2.7.1.2). Catalysed by glucokinase: PSA3335_09410.
2. alpha-D-Glucose 6-phosphate => D-Glucose 1-phosphate. D-Glucose 1-phosphate <=> alpha-D-Glucose 6-phosphate (R00959, EC 5.4.2.2). Catalysed by phosphomannomutase / phosphoglucomutase: PSA3335_25795.
3. D-Glucose 1-phosphate => UDP-glucose. UTP + D-Glucose 1-phosphate <=> Diphosphate + UDP-glucose (R00289, EC 2.7.7.9). Catalysed by UTP--glucose-1-phosphate uridylyltransferase: PSA3335_14720.

## GDP-Man biosynthesis, Fru-6P => GDP-Man (module M01000, complete in this genome)
1. D-Fructose 6-phosphate <=> D-Mannose 6-phosphate. D-Mannose 6-phosphate <=> D-Fructose 6-phosphate (R00772, EC 5.3.1.8). Catalysed by mannose-1-phosphate guanylyltransferase / mannose-6-phosphate isomerase: PSA3335_09040.
2. D-Mannose 6-phosphate <=> D-Mannose 1-phosphate (R01818, EC 5.4.2.8). Catalysed by phosphomannomutase / phosphoglucomutase: PSA3335_25795.
3. D-Mannose 1-phosphate => GDP-mannose. GTP + D-Mannose 1-phosphate <=> Diphosphate + GDP-mannose (R00885, EC 2.7.7.13). Catalysed by mannose-1-phosphate guanylyltransferase / mannose-6-phosphate isomerase: PSA3335_09040.

## Further reactions
  D-Fructose 6-phosphate => D-Glucosamine 6-phosphate. L-Glutamine + D-Fructose 6-phosphate <=> L-Glutamate + D-Glucosamine 6-phosphate (R00768, EC 2.6.1.16). Catalysed by glutamine---fructose-6-phosphate transaminase (isomerizing): PSA3335_27435.
  D-glycero-beta-D-manno-Heptose 1,7-bisphosphate => D-glycero-beta-D-manno-Heptose 1-phosphate. D-glycero-beta-D-manno-Heptose 1,7-bisphosphate + H2O <=> D-glycero-beta-D-manno-Heptose 1-phosphate + Orthophosphate (R05647, EC 3.1.3.82). Catalysed by D-glycero-D-manno-heptose 1,7-bisphosphate phosphatase: PSA3335_00065.
  CDP-4-dehydro-6-deoxy-D-glucose => CDP-4-dehydro-3,6-dideoxy-D-glucose. CDP-4-dehydro-3,6-dideoxy-D-glucose + NAD+ + H2O <=> CDP-4-dehydro-6-deoxy-D-glucose + NADH + H+ (R03391, EC 1.17.1.1). Catalysed by CDP-4-dehydro-6-deoxyglucose reductase, E3: PSA3335_26325.
  CDP-4-dehydro-6-deoxy-D-glucose => CDP-4-dehydro-3,6-dideoxy-D-glucose. CDP-4-dehydro-3,6-dideoxy-D-glucose + NADP+ + H2O <=> CDP-4-dehydro-6-deoxy-D-glucose + NADPH + H+ (R03392, EC 1.17.1.1). Catalysed by CDP-4-dehydro-6-deoxyglucose reductase, E3: PSA3335_26325.
  D-glycero-alpha-D-manno-Heptose 1,7-bisphosphate => D-glycero-alpha-D-manno-Heptose 1-phosphate. D-glycero-alpha-D-manno-Heptose 1,7-bisphosphate + H2O <=> D-glycero-alpha-D-manno-Heptose 1-phosphate + Orthophosphate (R09771, EC 3.1.3.83). Catalysed by D-glycero-D-manno-heptose 1,7-bisphosphate phosphatase: PSA3335_00065.
  N-Acetylmuramic acid alpha-1-phosphate => UDP-N-acetylmuramate. N-Acetylmuramic acid alpha-1-phosphate + UTP <=> UDP-N-acetylmuramate + Diphosphate (R11025, EC 2.7.7.99). Catalysed by N-acetyl-alpha-D-muramate 1-phosphate uridylyltransferase: PSA3335_02765.
  UDP-N-acetyl-alpha-D-glucosamine <=> UDP-N-acetyl-D-mannosamine (R00420, EC 5.1.3.14). Catalysed by UDP-N-acetylglucosamine 2-epimerase (non-hydrolysing): PSA3335_08920.
  UDP-L-Ara4O => UDP-L-Ara4N. UDP-L-Ara4O + L-Glutamate <=> UDP-L-Ara4N + 2-Oxoglutarate (R07659, EC 2.6.1.87). Catalysed by UDP-4-amino-4-deoxy-L-arabinose-oxoglutarate aminotransferase: PSA3335_15345.
  alpha-D-Glucose 6-phosphate <=> D-Fructose 6-phosphate (R13199, EC 5.3.1.9). Catalysed by glucose-6-phosphate isomerase: PSA3335_07700.

## Modules complete in this genome
  UDP-Glc biosynthesis, Glc => UDP-Glc (M00549)
  UDP-GlcNAc biosynthesis, prokaryotes, Fru-6P => UDP-GlcNAc (M00909)
  UDP-MurNAc biosynthesis, Fru-6P => UDP-MurNAc (M00995)
  UDP-MurNAc biosynthesis, anhMurNAc => UDP-MurNAc (M00996)
  GDP-Man biosynthesis, Fru-6P => GDP-Man (M01000)
